SRR9220693.asm1 (Gibbons-Lab/2021_microbiome_course_data): Glutamate metabolism
Organism: an organism or community that the file does not name
7 reactions and 13 genes.
The model file names no subsystems; reactions are grouped by the subsystem or pathway that their identifiers have in BiGG, VMH, KEGG or MetaCyc, so a group may be only a fragment of its pathway.

1. UDP N acetylglucosamine diphosphorylase, EC 2.7.7.23
   N-Acetyl-D-glucosamine 1-phosphate + H+ + UTP <=> Diphosphate + UDP-N-acetyl-D-galactosamine  (cytosol)
   Genes: k141_22_358

2. Glutamine synthetase, EC 6.3.1.2
   ATP + L-Glutamate + Ammonium => ADP + L-Glutamine + H+ + Phosphate  (cytosol)
   Genes: k141_17_155 or k141_22_531

3. Glutaminase, EC 1.4.1.13, 1.4.7.1, 3.5.1.2, 3.5.1.38, 4.3.3.6, 6.3.4.2, 6.3.5.2, 6.3.5.4, 6.3.5.5
   L-Glutamine + H2O => L-Glutamate + Ammonium  (cytosol)
   Genes: k141_22_250 or k141_22_322 or k141_22_79 or k141_22_80 or (k141_11_3 and k141_11_4)

4. Glutamate dehydrogenase  NAD, EC 1.4.1.2, 1.4.1.3, 1.4.1.4
   L-Glutamate + H2O + NAD+ <=> 2-Oxoglutarate + H+ + NADH + Ammonium  (cytosol)
   Genes: k141_25_448

5. Glutamate dehydrogenase (NADP), EC 1.4.1.13, 1.4.1.3, 1.4.1.4
   L-Glutamate + H2O + NADP+ <=> 2-Oxoglutarate + H+ + NADPH + Ammonium  (cytosol)
   Genes: k141_25_448 or (k141_22_321 and k141_25_410)

6. Glutamate synthase  NADH2, EC 1.4.1.14
   2-Oxoglutarate + L-Glutamine + H+ + NADH => 2 L-Glutamate + NAD+  (cytosol)
   Genes: k141_10_13 or k141_22_321 or k141_22_322 or (k141_22_321 and k141_22_322)

7. Glutamate synthase (NADPH), EC 1.4.1.13
   2-Oxoglutarate + L-Glutamine + H+ + NADPH => 2 L-Glutamate + NADP+  (cytosol)
   Genes: k141_10_13 or k141_22_321 or k141_22_322 or (k141_22_321 and k141_22_322) or (k141_22_321 and k141_25_410)